Organism: Rattus norvegicus
Category: Metabolite Pathway / Metabolic
Propagated by homology from SMP0019929

Description
A triglyceride (TG, triacylglycerol, TAG, or triacylglyceride) is an ester derived from glycerol and three fatty acids. Triglycerides are the main constituents of body fat in humans and other animals, as well as vegetable fat. They are also present in the blood to enable the bidirectional transference of adipose fat and blood glucose from the liver, and are a major component of human skin oils. (Wikipedia) De novo biosynthesis of triglycerides is also known as the phosphatidic acid pathway, and it is mainly associated with the liver and adipose tissue. All membrane-localized enzymes are coloured dark green in the image. First, dihydroxyacetone phosphate (or glycerone phosphate) from glycolysis is used by the cytosolic enzyme glycerol-3-phosphate dehydrogenase [NAD(+)] to synthesize sn-glycerol 3-phosphate. Second, the mitochondrial outer membrane enzyme glycerol-3-phosphate acyltransferase esterifies an acyl-group to the sn-1 position of sn-glycerol 3-phosphate to form 1-acyl-sn-glycerol 3-phosphate (lysophosphatidic acid or LPA). The next three steps are localized to the endoplasmic reticulum membrane. The enzyme 1-acyl-sn-glycerol-3-phosphate acyltransferase converts LPA into phosphatidic acid (1,2-diacyl-sn-glycerol 3-phosphate) by esterifying an acyl-group to the sn-2 position of the glycerol backbone. Next, magnesium-dependent phosphatidate phosphatase catalyzes the conversion of phosphatidic acid into diacylglycerol. Last, the enzyme diacylglycerol O-acyltransferase synthesizes triacylglycerol from diacylglycerol and a fatty acyl-CoA.

Reactions among these elements
1. Dihydroxyacetone phosphate + NADH => Glycerol 3-phosphate + NAD; enzyme: Glycerol-3-phosphate dehydrogenase [NAD(+)], cytoplasmic
2. Docosanoyl-CoA + Glycerol 3-phosphate => Coenzyme A + LysoPA(22:0/0:0); enzyme: Glycerol-3-phosphate acyltransferase (Gpat2)
3. LysoPA(22:0/0:0) + Osbondoyl-CoA => Coenzyme A + PA(22:0/22:5(4Z,7Z,10Z,13Z,16Z)); enzyme: 1-Acyl-sn-glycerol-3-phosphate acyltransferase
4. PA(22:0/22:5(4Z,7Z,10Z,13Z,16Z)) + Water => DG(22:0/22:5(4Z,7Z,10Z,13Z,16Z)/0:0) + Phosphate; enzyme: Phosphatidate phosphatase
5. DG(22:0/22:5(4Z,7Z,10Z,13Z,16Z)/0:0) + γ-Linolenoyl-CoA => TG(22:0/22:5(4Z,7Z,10Z,13Z,16Z)/18:3(6Z,9Z,12Z)) + Coenzyme A; enzyme: Diacylglycerol O-acyltransferase

Proteins
Glycerol-3-phosphate dehydrogenase [NAD(+)], cytoplasmic (Gpd1, Q5I0F4)

Metabolites
Coenzyme A; DG(22:0/22:5(4Z,7Z,10Z,13Z,16Z)/0:0); Dihydroxyacetone phosphate; Docosanoyl-CoA; Glycerol 3-phosphate; Hydrogen Ion; LysoPA(22:0/0:0); NAD; NADH; Osbondoyl-CoA; PA(22:0/22:5(4Z,7Z,10Z,13Z,16Z)); Phosphate; TG(22:0/22:5(4Z,7Z,10Z,13Z,16Z)/18:3(6Z,9Z,12Z)); Water; γ-Linolenoyl-CoA

References
PMID 15057822, PMID 22673903

Pathway: De Novo Triacylglycerol Biosynthesis TG(22:0/22:5(4Z,7Z,10Z,13Z,16Z)/18:3(6Z,9Z,12Z)) (SMP0169758)